Pathway: Monobactam biosynthesis - Aurantimicrobium sp. INA4
KEGG pathway aut00261
Organism: Aurantimicrobium sp. INA4 (Prokaryotes > Bacteria > Actinomycetota > Aurantimicrobium)
Derived from the reference map by orthology, which does not show that the pathway is active here.
Only part of this genome's gene assignments is listed here.
Class: Metabolism > Biosynthesis of other secondary metabolites

Monobactams are beta-lactam antibiotics containing a monocyclic beta-lactam nucleus, which is structurally different from penicillin and cephalosporin core structures with another fused ring. This diagram shows biosynthesis of nocardicin A, a naturally occurring monobactam, via the pentapeptide formed by condensation of L-4-hydroxyphenylglycine (L-pHPG), L-arginine and L-serine. Other naturally occurring monobactams are also shown but the biosynthetic pathway is not yet fully characterized. Sulfazecin and other 3-aminomonobactamic acid derivatives are derived from serine or threonine, and tabtoxinine-beta-lactam is a phytotoxin. Aztreonam, a synthetic monobactam originally isolated as SQ 26,180 from Chromobacterium violaceum, is the first clinically used monobactam.

## Reactions
Pyruvate + L-Aspartate 4-semialdehyde => (2S,4S)-4-Hydroxy-2,3,4,5-tetrahydrodipicolinate. L-Aspartate 4-semialdehyde + Pyruvate <=> (2S,4S)-4-Hydroxy-2,3,4,5-tetrahydrodipicolinate + H2O (R10147, EC 4.3.3.7). Catalysed by 4-hydroxy-tetrahydrodipicolinate synthase: dapA (AINA4_09930).
(2S,4S)-4-Hydroxy-2,3,4,5-tetrahydrodipicolinate => 2,3,4,5-Tetrahydrodipicolinate. 2,3,4,5-Tetrahydrodipicolinate + NAD+ + H2O <=> (2S,4S)-4-Hydroxy-2,3,4,5-tetrahydrodipicolinate + NADH + H+ (R04198, EC 1.17.1.8). Catalysed by 4-hydroxy-tetrahydrodipicolinate reductase: dapB (AINA4_05390).
(2S,4S)-4-Hydroxy-2,3,4,5-tetrahydrodipicolinate => 2,3,4,5-Tetrahydrodipicolinate. 2,3,4,5-Tetrahydrodipicolinate + NADP+ + H2O <=> (2S,4S)-4-Hydroxy-2,3,4,5-tetrahydrodipicolinate + NADPH + H+ (R04199, EC 1.17.1.8). Catalysed by 4-hydroxy-tetrahydrodipicolinate reductase: dapB.

## Other genes on the map
asd (AINA4_12940): aspartate-semialdehyde dehydrogenase [K00133; EC 1.2.1.11]
